16bestgem Phaeodactylum tricornutum: C4 photosynthetic carbon assimilation cycle, NAD-ME type
Organism: Phaeodactylum tricornutum
9 reactions and 31 genes.

- (S)-malate + NAD+ => NADH + pyruvate + CO2 in the cytosol. (S)-Malate:NADP+ oxidoreductase(oxaloacetate-decarboxylating), encoded by (PHATRDRAFT_23168) or (PHATRDRAFT_56501) or (PHATRDRAFT_51970) or (PHATRDRAFT_36139).
- 2-oxoglutarate + L-alanine <=> L-glutamate + pyruvate in the cytosol. L-Alanine:2-oxoglutarate aminotransferase, encoded by (PHATRDRAFT_bd475 and PHATRDRAFT_34010) or (PHATRDRAFT_34010) or (PHATRDRAFT_bd475).
- L-aspartate + 2-oxoglutarate <=> oxaloacetate + L-glutamate in the cytosol. aspartate transaminase, encoded by (PHATRDRAFT_bd870) or (PHATRDRAFT_23059) or (PHATRDRAFT_23871) or (PHATRDRAFT_3267 and PHATRDRAFT_43288) or (PHATRDRAFT_23871 and PHATRDRAFT_23059) or (PHATRDRAFT_22909) or (PHATR_10418) or (PHATRDRAFT_43315).
- 2-oxoglutarate + L-aspartate <=> oxaloacetate + L-glutamate in the cytosol. aspartate transaminase, encoded by (PHATRDRAFT_23059) or (PHATRDRAFT_22909) or (PHATRDRAFT_bd870) or (PHATRDRAFT_23871 and PHATRDRAFT_23059) or (PHATR_10418) or (PHATRDRAFT_43315) or (PHATRDRAFT_23871).
- 2-oxoglutarate + L-alanine <=> L-glutamate + pyruvate in the cytosol. L-Alanine:2-oxoglutarate aminotransferase, encoded by (PHATRDRAFT_bd475 and PHATRDRAFT_34010) or (PHATRDRAFT_34010) or (PHATRDRAFT_bd475).
- pyruvate + phosphate + ATP <=> H+ + phosphoenolpyruvate + AMP + diphosphate in the cytosol. ATP:pyruvate,orthophosphate phosphotransferase, encoded by PHATRDRAFT_21988.
- phosphoenolpyruvate + hydrogencarbonate => phosphate + oxaloacetate in the cytosol. PEP carboxylase, encoded by (PHATRDRAFT_19647) or (PHATRDRAFT_27976 and PHATRDRAFT_51136) or (PHATRDRAFT_51136) or (PHATRDRAFT_27976).
- (S)-malate + NAD+ <=> oxaloacetate + NADH + H+ in the cytosol. (S)-malate:NAD+ oxidoreductase, encoded by (PHATRDRAFT_51297) or (PHATRDRAFT_48376) or (PHATR_18585) or (PHATRDRAFT_54834).
- hydrogencarbonate + H+ <=> CO2 + H2O in the cytosol. Carbonic acid hydro-lyase, encoded by (PHATRDRAFT_42406 and PHATRDRAFT_45443) or (PHATRDRAFT_55029) or (PHATRDRAFT_35304) or (PHATRDRAFT_35370) or (PHATRDRAFT_44526 and PHATRDRAFT_54251) or (PHATRDRAFT_47887) or (PHATR_36906).